AGORA2 Escherichia coli str K 12 substr MG1655: Cholesterol metabolism
Organism: Escherichia coli str K 12 substr MG1655
3 reactions and 1 gene.

1. Dimethylallyltranstransferase (DMATT), EC 2.5.1.1
   Dimethylallyl diphosphate + Isopentenyl diphosphate => Geranyl diphosphate + Diphosphate  (cytosol)
   Genes: 511145.12.peg.3281
   Rhea 22411; KEGG R01658; MetaNetX MNXR97512

2. Geranyltranstransferase (GRTT), EC 2.5.1.10
   Geranyl diphosphate + Isopentenyl diphosphate => Farnesyl diphosphate + Diphosphate  (cytosol)
   Genes: 511145.12.peg.3281
   Rhea 19364; KEGG R02003; MetaNetX MNXR99634

3. Farnesyltranstransferase (FRTT), EC 2.5.1.29
   Farnesyl diphosphate + Isopentenyl diphosphate => 2-trans,6-trans,10-trans-geranylgeranyl diphosphate(3-) + Diphosphate  (cytosol)
   Genes: 511145.12.peg.3281
   MetaNetX MNXR55435